Cardiolipin Biosynthesis CL(i-14:0/i-15:0/a-17:0/i-19:0)[rac] (PW599074)

Organism: Bos taurus
Category: Metabolic
Propagated by homology from PW449980

Reactions among these elements
1. Dihydroxyacetone phosphate + NADH => Glycerol 3-phosphate + NAD; catalyst: Glycerol-3-phosphate dehydrogenase [NAD(+)], cytoplasmic (GPD1)
2. Isotetradecanoyl-CoA + Glycerol 3-phosphate => Coenzyme A + LysoPA(i-14:0/0:0); catalyst: Glycerol-3-phosphate acyltransferase
3. LysoPA(i-14:0/0:0) + Isopentadecanoyl-CoA => PA(i-14:0/i-15:0) + Coenzyme A; catalyst: 1-Acyl-sn-glycerol-3-phosphate acyltransferase epsilon
4. Cytidine triphosphate + PA(i-14:0/i-15:0) => Pyrophosphate + CDP-DG(i-14:0/i-15:0); catalyst: Phosphatidate cytidylyltransferase 2
5. CDP-DG(i-14:0/i-15:0) + Glycerol 3-phosphate => PGP(i-14:0/i-15:0) + Cytidine monophosphate; catalyst: CDP-diacylglycerol--glycerol-3-phosphate 3-phosphatidyltransferase, mitochondrial

Proteins
Glycerol-3-phosphate dehydrogenase [NAD(+)], cytoplasmic (GPD1, Q5EA88); Glycerol-3-phosphate dehydrogenase [NAD(+)], cytoplasmic (GPD1, Q2HJE6); Phosphatidate cytidylyltransferase 2 (CDS2, A0JNC1); CDP-diacylglycerol--glycerol-3-phosphate 3-phosphatidyltransferase, mitochondrial (PGS1, Q2KJ28); Glycerol-3-phosphate acyltransferase; 1-Acyl-sn-glycerol-3-phosphate acyltransferase epsilon; Phosphatidylglycerophosphatase and protein-tyrosine phosphatase 1; Cardiolipin synthase

Genes in the diagram
GPAM, AGPAT4, PTPMT1, CRLS1

Metabolites
CDP-DG(a-17:0/i-19:0); CDP-DG(i-14:0/i-15:0); Coenzyme A; Cytidine monophosphate; Cytidine triphosphate; Dihydroxyacetone phosphate; Glycerol 3-phosphate; Hydrogen Ion; Isopentadecanoyl-CoA; Isotetradecanoyl-CoA; LysoPA(i-14:0/0:0); NAD; NADH; PA(i-14:0/i-15:0); PG(16:0/16:0); PGP(i-14:0/i-15:0); Phosphate; Pyrophosphate; Water

Summary
Cardiolipin (CL) is an important component of the inner mitochondrial membrane where it constitutes about 20% of the total lipid composition. It is essential for the optimal function of numerous enzymes that are involved in mitochondrial energy metabolism (Wikipedia). Cardiolipin biosynthesis occurs mainly in the mitochondria, but there also exists an alternative synthesis route for CDP-diacylglycerol that takes place in the endoplasmic reticulum. This second route may supplement this pathway. All membrane-localized enzymes are coloured dark green in the image. First, dihydroxyacetone phosphate (or glycerone phosphate) from glycolysis is used by the cytosolic enzyme glycerol-3-phosphate dehydrogenase [NAD(+)] to synthesize sn-glycerol 3-phosphate. Second, the mitochondrial outer membrane enzyme glycerol-3-phosphate acyltransferase esterifies an acyl-group to the sn-1 position of sn-glycerol 3-phosphate to form 1-acyl-sn-glycerol 3-phosphate (lysophosphatidic acid or LPA). Third, the enzyme 1-acyl-sn-glycerol-3-phosphate acyltransferase converts LPA into phosphatidic acid (PA or 1,2-diacyl-sn-glycerol 3-phosphate) by esterifying an acyl-group to the sn-2 position of the glycerol backbone. PA is then transferred to the inner mitochondrial membrane to continue cardiolipin synthesis. Fourth, magnesium-dependent phosphatidate cytidylyltransferase catalyzes the conversion of PA into CDP-diacylglycerol. Fifth, CDP-diacylglycerol--glycerol-3-phosphate 3-phosphatidyltransferase synthesizes phosphatidylglycerophosphate (PGP). Sixth, phosphatidylglycerophosphatase and protein-tyrosine phosphatase dephosphorylates PGP to form phosphatidylglycerol (PG). Last, cardiolipin synthase catalyzes the synthesis of cardiolipin by transferring a phosphatidyl group from a second CDP-diacylglycerol to PG. It requires a divalent metal cation cofactor.